One subsystem of AGORA2 Blautia nov ERR2230075, a genome-scale metabolic model of Blautia nov ERR2230075, version 2.01: 5 reactions and 10 genes.

1. glutamate racemase, EC 5.1.1.3
   D-Glutamate ⇌ L-glutamate  (cytosol)
   Genes: ERR2230075.contigs.RAST.CDS.3019

2. Glutamine Synthetase, EC 6.3.1.2
   ATP + L-glutamate + Ammonium → ADP + L-glutamine + H+ + phosphate  (cytosol)
   Genes: (ERR2230075.contigs.RAST.CDS.926 or ERR2230075.contigs.RAST.CDS.3185) or ERR2230075.contigs.RAST.CDS.2972

3. glutaminase, EC 1.4.1.13, 1.4.7.1, 3.5.1.2, 3.5.1.38, 4.3.3.6, 6.3.4.2, 6.3.5.2, 6.3.5.4, 6.3.5.5
   L-glutamine + H2O → L-glutamate + Ammonium  (cytosol)
   Genes: ERR2230075.contigs.RAST.CDS.4355

4. glutamate dehydrogenase (NADP), EC 1.4.1.4
   L-glutamate + H2O + NADP+ ⇌ 2-Oxoglutarate + H+ + NADPH + Ammonium  (cytosol)
   Genes: ERR2230075.contigs.RAST.CDS.4157

5. L-Glutamate:NADP+ oxidoreductase (transaminating), EC 1.4.1.13
   2 L-glutamate + NADP+ ⇌ 2-Oxoglutarate + L-glutamine + H+ + NADPH  (cytosol)
   Genes: (ERR2230075.contigs.RAST.CDS.3194 or ERR2230075.contigs.RAST.CDS.314) and (ERR2230075.contigs.RAST.CDS.1761 or ERR2230075.contigs.RAST.CDS.3193)

Subsystem: Glutamate metabolism